Organism: Bos taurus
Category: Metabolite Pathway / Metabolic
Propagated by homology from SMP0034139

Description
A triglyceride (TG, triacylglycerol, TAG, or triacylglyceride) is an ester derived from glycerol and three fatty acids. Triglycerides are the main constituents of body fat in humans and other animals, as well as vegetable fat. They are also present in the blood to enable the bidirectional transference of adipose fat and blood glucose from the liver, and are a major component of human skin oils. (Wikipedia) De novo biosynthesis of triglycerides is also known as the phosphatidic acid pathway, and it is mainly associated with the liver and adipose tissue. All membrane-localized enzymes are coloured dark green in the image. First, dihydroxyacetone phosphate (or glycerone phosphate) from glycolysis is used by the cytosolic enzyme glycerol-3-phosphate dehydrogenase [NAD(+)] to synthesize sn-glycerol 3-phosphate. Second, the mitochondrial outer membrane enzyme glycerol-3-phosphate acyltransferase esterifies an acyl-group to the sn-1 position of sn-glycerol 3-phosphate to form 1-acyl-sn-glycerol 3-phosphate (lysophosphatidic acid or LPA). The next three steps are localized to the endoplasmic reticulum membrane. The enzyme 1-acyl-sn-glycerol-3-phosphate acyltransferase converts LPA into phosphatidic acid (1,2-diacyl-sn-glycerol 3-phosphate) by esterifying an acyl-group to the sn-2 position of the glycerol backbone. Next, magnesium-dependent phosphatidate phosphatase catalyzes the conversion of phosphatidic acid into diacylglycerol. Last, the enzyme diacylglycerol O-acyltransferase synthesizes triacylglycerol from diacylglycerol and a fatty acyl-CoA.

Proteins
Glycerol-3-phosphate dehydrogenase [NAD(+)], cytoplasmic (GPD1, Q5EA88)

Metabolites
Coenzyme A; DG(20:0/i-14:0/0:0); Dihydroxyacetone phosphate; Eicosanoyl-CoA; Glycerol 3-phosphate; Hydrogen Ion; Isotetradecanoyl-CoA; LysoPA(20:0/0:0); NAD; NADH; Octanoyl-CoA; PA(20:0/i-14:0); Phosphate; TG(20:0/i-14:0/8:0); Water

Reactions among these elements
1. Dihydroxyacetone phosphate + NADH => Glycerol 3-phosphate + NAD; enzyme: Glycerol-3-phosphate dehydrogenase [NAD(+)], cytoplasmic (GPD1)
2. Eicosanoyl-CoA + Glycerol 3-phosphate => Coenzyme A + LysoPA(20:0/0:0); enzyme: Glycerol-3-phosphate acyltransferase (GNPAT)
3. LysoPA(20:0/0:0) + Isotetradecanoyl-CoA => Coenzyme A + PA(20:0/i-14:0); enzyme: 1-Acyl-sn-glycerol-3-phosphate acyltransferase (AGPAT1)
4. PA(20:0/i-14:0) + Water => DG(20:0/i-14:0/0:0) + Phosphate; enzyme: Phosphatidate phosphatase
5. DG(20:0/i-14:0/0:0) + Octanoyl-CoA => TG(20:0/i-14:0/8:0) + Coenzyme A; enzyme: Diacylglycerol O-acyltransferase

References
PMID 16305752, PMID 16276094, PMID 11860120, PMID 19393038, PMID 11827942, PMID 12077321

Pathway: De Novo Triacylglycerol Biosynthesis TG(20:0/i-14:0/8:0) (SMP0159871)